Gut microbiome atlas model msp_0858: Pentose phosphate pathway
Organism: [Clostridium] sp. CAG:433 (metagenomic species pangenome msp_0858)
12 reactions.
The model file names no subsystems; reactions are grouped by the subsystem or pathway that their identifiers have in BiGG, VMH, KEGG or MetaCyc, so a group may be only a fragment of its pathway.

- ATP + D-Ribose -> ADP + ribose-5-phosphate in the cytosol. ATP:D-ribose 5-phosphotransferase (EC 2.7.1.15), no gene assigned.
- ATP + ribose-5-phosphate -> AMP + PRPP in the cytosol. ATP:D-ribose-5-phosphate pyrophosphotransferase (EC 2.7.6.1), no gene assigned.
- ribose-5-phosphate <-> D-Ribulose5-phosphate in the cytosol. D-Ribose-5-phosphate ketol-isomerase (EC 5.3.1.6), no gene assigned.
- D-Ribulose5-phosphate <-> D-Xylulose5-phosphate in the cytosol. D-Ribulose-5-phosphate 3-epimerase (EC 5.1.3.1), no gene assigned.
- Phosphate + H+ + D-Xylulose5-phosphate -> H2O + Glyceraldehyde3-phosphate + Acetylphosphate in the cytosol. D-Xylulose 5-phosphate D-glyceraldehyde-3-phosphate-lyase (EC 4.1.2.9), no gene assigned.
- Glyceraldehyde3-phosphate + Sedoheptulose7-phosphate -> ribose-5-phosphate + D-Xylulose5-phosphate in the cytosol. Sedoheptulose-7-phosphate:D-glyceraldehyde-3-phosphate (EC 2.2.1.1), no gene assigned.
- Ribose 1-phosphate <-> ribose-5-phosphate in the cytosol. D-Ribose 1,5-phosphomutase (EC 5.4.2.2, 5.4.2.7), no gene assigned.
- NAD + beta-D-Glucose <-> NADH + H+ + Gluconolactone in the cytosol. beta-D-Glucose:NAD+ 1-oxoreductase (EC 1.1.1.47), no gene assigned.
- NADP + beta-D-Glucose <-> NADPH + H+ + Gluconolactone in the cytosol. beta-D-Glucose:NADP+ 1-oxoreductase (EC 1.1.1.47), no gene assigned.
- ATP + 2-keto-3-deoxygluconate -> ADP + 2-Keto-3-deoxy-6-phosphogluconate in the cytosol. ATP:2-dehydro-3-deoxy-D-gluconate 6-phosphotransferase (EC 2.7.1.45), no gene assigned.
- ADP + deoxyribose-5-phosphate <-> ATP + Thyminose in the cytosol. Deoxyribokinase (EC 2.7.1.15), no gene assigned.
- ATP + Glycerate -> ADP + 2-Phospho-D-glycerate in the cytosol. glycerate kinase (EC 2.7.1.31), no gene assigned.